1403338.3 (emmamglass/PATHGENN): Pantothenate and CoA biosynthesis
Organism: Porphyromonas gingivalis A7A1-28
10 reactions and 9 genes.
The model file names no subsystems; reactions are grouped by the subsystem or pathway that their identifiers have in BiGG, VMH, KEGG or MetaCyc, so a group may be only a fragment of its pathway.
Identifiers like pgi:PG_2205 are KEGG genes, often of other species, which seem to stand in for this genome's matching genes.

- Pantoate + NADP ⇌ 2-Dehydropantoate + NADPH + H+ in the cytosol. (R)-Pantoate:NADP+ 2-oxidoreductase (EC 1.1.1.169), encoded by pgi:PG_2205 or sdz:Asd1617_00381.
- H2O + 3-Methyl-2-oxobutanoate + 5-10-Methylenetetrahydrofolate ⇌ Tetrahydrofolate + 2-Dehydropantoate in the cytosol. 3-CH3-2-OXOBUTANOATE-OH-CH3-XFER-RXN (EC 2.1.2.11), encoded by pgi:PG_0588.
- apo-ACP + CoA ⇌ Adenosine 3-5-bisphosphate + ACP in the cytosol. CoA:apo-[acyl-carrier-protein] pantetheinephosphotransferase (EC 2.7.8.-, 2.7.8.7), encoded by psac:PSM36_3257.
- Pantetheine + ATP ⇌ Phosphopantetheine + ADP + H+ in the cytosol. ATP:pantothenate 4'-phosphotransferase (EC 2.7.1.33, 2.7.1.34), encoded by pgi:PG_0447.
- Phosphopantetheine + ATP → PPi + Dephospho-CoA in the cytosol. Pantetheine-Phosphate Adenylyltransferase (EC 2.7.7.3), encoded by pgi:PG_0369.
- Dephospho-CoA + ATP → ADP + CoA + H+ in the cytosol. Dephospho-Coa Kinase (EC 2.7.1.24), encoded by pdt:Prede_1602 or pgi:PG_0483.
- ATP + PAN ⇌ 4-phosphopantothenate + ADP + H+ in the cytosol. ATP:pantothenate 4'-phosphotransferase (EC 2.7.1.33), encoded by pgi:PG_0447.
- 4-phosphopantothenate + CTP + L-Cysteine → PPi + CMP + 2 H+ + (R)-4'-Phosphopantothenoyl-L-cysteine in the cytosol. (R)-4'-Phosphopantothenate:L-Cysteine Ligase (EC 6.3.2.5), encoded by pgi:PG_1851.
- N-Pantothenoylcysteine + ATP ⇌ (R)-4'-Phosphopantothenoyl-L-cysteine + ADP + H+ in the cytosol. ATP:pantothenate 4'-phosphotransferase (EC 2.7.1.33), encoded by pgi:PG_0447.
- (R)-4'-Phosphopantothenoyl-L-cysteine + H+ → CO2 + Phosphopantetheine in the cytosol. N-[(R)-4'-Phosphopantothenoyl]-L-cysteine carboxy-lyase (EC 4.1.1.36), encoded by pgi:PG_1851.